AGORA2 Staphylococcus aureus subsp aureus M809: Peptide metabolism
Organism: Staphylococcus aureus subsp aureus M809
18 reactions and 3 genes.

reaction | equation | compartment | EC | gene rule | PMID
Hydrolysis of L-alanyl-L-aspartate | L-alanyl-L-aspartate + Water <-> L-alanine + L-aspartate | cytosol | 3.4.11.23 | SAZG_RS13360 or SAZG_RS08105 or SAZG_RS11570 | -
Hydrolysis of L-alanyl-L-glutamine | L-alanyl-L-glutamine + Water <-> L-alanine + L-glutamine | cytosol | 3.4.11.23 | SAZG_RS13360 or SAZG_RS08105 or SAZG_RS11570 | -
Hydrolysis of L-alanyl-L-glutamate | L-alanyl-L-glutamate + Water <-> L-alanine + L-glutamate | cytosol | 3.4.11.23 | SAZG_RS13360 or SAZG_RS08105 or SAZG_RS11570 | -
Hydrolysis of L-alanylglycine | L-alanylglycine + Water <-> L-alanine + Glycine | cytosol | 3.4.11.23 | SAZG_RS13360 or SAZG_RS08105 or SAZG_RS11570 | -
Hydrolysis of L-alanyl-L-histidine | L-alanyl-L-histidine + Water <-> L-alanine + L-histidine | cytosol | 3.4.11.23 | SAZG_RS13360 or SAZG_RS08105 or SAZG_RS11570 | -
Hydrolysis of L-alanyl-L-leucine | L-alanyl-L-leucine + Water <-> L-alanine + L-leucine | cytosol | 3.4.11.23 | SAZG_RS13360 or SAZG_RS08105 or SAZG_RS11570 | -
Hydrolysis of L-alanyl-L-threonine | L-alanyl-L-threonine + Water <-> L-alanine + L-threonine | cytosol | 3.4.11.23 | SAZG_RS13360 or SAZG_RS08105 or SAZG_RS11570 | -
Hydrolysis of L-methionyl-L-alanine | Water + L-methionyl-L-alanine <-> L-alanine + L-methionine | cytosol | 3.4.11.23 | SAZG_RS13360 or SAZG_RS08105 or SAZG_RS11570 | -
Hydrolysis of Glycyl-L-methionine | Glycyl-L-methionine + Water <-> Glycine + L-methionine | cytosol | 3.4.11.23 | SAZG_RS13360 or SAZG_RS08105 or SAZG_RS11570 | -
Hydrolysis of Glycyl-L-asparagine | Glycyl-L-asparagine + Water <-> L-asparagine + Glycine | cytosol | 3.4.11.23 | SAZG_RS13360 or SAZG_RS08105 or SAZG_RS11570 | -
Hydrolysis of Glycyl-L-aspartate | Glycyl-L-aspartate + Water <-> L-aspartate + Glycine | cytosol | 3.4.11.23 | SAZG_RS13360 or SAZG_RS08105 or SAZG_RS11570 | -
Hydrolysis of Glycyl-L-glutamine | Glycyl-L-glutamine + Water <-> L-glutamine + Glycine | cytosol | 3.4.11.23 | SAZG_RS13360 or SAZG_RS08105 or SAZG_RS11570 | -
Hydrolysis of Glycyl-L-glutamate | Glycyl-L-glutamate + Water <-> L-glutamate + Glycine | cytosol | 3.4.11.23 | SAZG_RS13360 or SAZG_RS08105 or SAZG_RS11570 | -
Hydrolysis of Glycylleucine | Glycylleucine + Water <-> Glycine + L-leucine | cytosol | 3.4.11.2 | SAZG_RS13360 or SAZG_RS08105 or SAZG_RS11570 | -
Hydrolysis of Glycylphenylalanine | Glycylphenylalanine + Water <-> Glycine + L-phenylalanine | cytosol | 3.4.11.2 | SAZG_RS13360 or SAZG_RS08105 or SAZG_RS11570 | -
Hydrolysis of Prolylglycine | Glycylproline + Water <-> Glycine + L-proline | cytosol | 3.4.13.18 | SAZG_RS13360 or SAZG_RS08105 or SAZG_RS11570 | -
Hydrolysis of Glycyl-L-tyrosine | Glycyl-L-tyrosine + Water <-> Glycine + L-tyrosine | cytosol | 3.4.11.23 | SAZG_RS13360 or SAZG_RS08105 or SAZG_RS11570 | -
Gly-Cys aminopeptidase | Gly-Cys + Water -> L-cysteine + Glycine | cytosol | - | SAZG_RS13360 or SAZG_RS08105 or SAZG_RS11570 | -